glycogen degradation II in an organism or community that the file does not name
Subsystem of GCA_040096145.1 (dienerlab/2026_strain_course), a genome-scale metabolic model of an organism or community that the file does not name. It holds 57 reactions and 9 genes.

- ATP + D-Fructose → H+ + ADP + D-fructose-6-phosphate in the cytosol. ATP:D-fructose 6-phosphotransferase (EC 2.7.1.1, 2.7.1.2), encoded by JBBMFH010000020_1_39 or JBBMFH010000025_1_5.
- D-Fructose + ITP → H+ + IDP + D-fructose-6-phosphate in the cytosol. ITP:D-fructose 6-phosphotransferase (EC 2.7.1.1, 2.7.1.2), encoded by JBBMFH010000025_1_5.
- Ribose 1-phosphate ⇌ ribose-5-phosphate in the cytosol. D-Ribose 1,5-phosphomutase (EC 5.4.2.2), encoded by JBBMFH010000001_1_147 or JBBMFH010000001_1_163 or JBBMFH010000005_1_99 or JBBMFH010000029_1_57.
- D-Fructose + dATP → H+ + D-fructose-6-phosphate + dADP in the cytosol. dATP:D-fructose 6-phosphotransferase (EC 2.7.1.1, 2.7.1.2), encoded by JBBMFH010000025_1_5.
- ATP + D-Mannose → H+ + ADP + D-mannose-6-phosphate in the cytosol. ATP:D-mannose 6-phosphotransferase (EC 2.7.1.1, 2.7.1.2), encoded by JBBMFH010000025_1_5.
- ITP + D-Mannose → H+ + IDP + D-mannose-6-phosphate in the cytosol. ITP:D-mannose 6-phosphotransferase (EC 2.7.1.1, 2.7.1.2), encoded by JBBMFH010000025_1_5.
- dATP + D-Mannose → H+ + D-mannose-6-phosphate + dADP in the cytosol. dATP:D-mannose 6-phosphotransferase (EC 2.7.1.1, 2.7.1.2), encoded by JBBMFH010000025_1_5.
- beta-D-Glucose + ATP → H+ + ADP + beta-D-Glucose 6-phosphate in the cytosol. ATP:beta-D-glucose 6-phosphotransferase (EC 2.7.1.1, 2.7.1.2), encoded by JBBMFH010000025_1_5.
- Glucose-1-phosphate ⇌ beta-D-Glucose 6-phosphate in the cytosol. alpha-D-glucose 1,6-phosphomutase (EC 5.4.2.2), encoded by JBBMFH010000001_1_147 or JBBMFH010000001_1_163 or JBBMFH010000005_1_99.
- ATP + GLUM → H+ + ADP + D-Glucosamine phosphate in the cytosol. ATP:D-glucosamine 6-phosphotransferase (EC 2.7.1.1, 2.7.1.2), encoded by JBBMFH010000025_1_5.
- ITP + GLUM → H+ + IDP + D-Glucosamine phosphate in the cytosol. ITP:D-glucosamine 6-phosphotransferase (EC 2.7.1.1, 2.7.1.2), encoded by JBBMFH010000025_1_5.
- dATP + GLUM → H+ + D-Glucosamine phosphate + dADP in the cytosol. dATP:D-glucosamine 6-phosphotransferase (EC 2.7.1.1, 2.7.1.2), encoded by JBBMFH010000025_1_5.
- ATP + D-Hexose → ADP + D-Hexose 6-phosphate in the cytosol. ATP:D-hexose 6-phosphotransferase (EC 2.7.1.1, 2.7.1.2), encoded by JBBMFH010000025_1_5.
- ITP + D-Hexose → IDP + D-Hexose 6-phosphate in the cytosol. ITP:D-hexose 6-phosphotransferase (EC 2.7.1.1, 2.7.1.2), encoded by JBBMFH010000025_1_5.
- dATP + D-Hexose → dADP + D-Hexose 6-phosphate in the cytosol. dATP:D-hexose 6-phosphotransferase (EC 2.7.1.1, 2.7.1.2), encoded by JBBMFH010000025_1_5.
- ATP + Sorbitol → H+ + ADP + Sorbitol 6-phosphate in the cytosol. ATP:D-hexose 6-phosphotransferase (EC 2.7.1.1, 2.7.1.2), encoded by JBBMFH010000025_1_5.
- ITP + Sorbitol → H+ + IDP + Sorbitol 6-phosphate in the cytosol. ITP:D-hexose 6-phosphotransferase (EC 2.7.1.1, 2.7.1.2), encoded by JBBMFH010000025_1_5.
- dATP + Sorbitol → H+ + dADP + Sorbitol 6-phosphate in the cytosol. dATP:D-hexose 6-phosphotransferase (EC 2.7.1.1, 2.7.1.2), encoded by JBBMFH010000025_1_5.
- alpha-D-Hexose 1-phosphate ⇌ alpha-D-Hexose 6-phosphate in the cytosol. alpha-D-Hexose 1-phosphate 1,6-phosphomutase (EC 5.4.2.2), encoded by JBBMFH010000001_1_147 or JBBMFH010000001_1_163 or JBBMFH010000005_1_99.
- H2O + Starch → D-Glucose + Amylose in the cytosol. Dextrin 6-alpha-D-glucanohydrolase (EC 3.2.1.33, 2.4.1.25), encoded by JBBMFH010000045_1_3.
- D-Glucose + ATP → H+ + ADP + D-glucose-6-phosphate in the cytosol. ATP:D-glucose 6-phosphotransferase (EC 2.7.1.1, 2.7.1.2), encoded by JBBMFH010000025_1_5.
- Glucose-1-phosphate ⇌ D-glucose-6-phosphate in the cytosol. alpha-D-Glucose 1-phosphate 1,6-phosphomutase (EC 5.4.2.2), encoded by JBBMFH010000001_1_147 or JBBMFH010000001_1_163 or JBBMFH010000005_1_99.
- D-Glucose + ITP → H+ + D-glucose-6-phosphate + IDP in the cytosol. ITP:D-glucose 6-phosphotransferase (EC 2.7.1.1, 2.7.1.2), encoded by JBBMFH010000025_1_5.
- D-Glucose + dATP → H+ + D-glucose-6-phosphate + dADP in the cytosol. dATP:D-glucose 6-phosphotransferase (EC 2.7.1.1, 2.7.1.2), encoded by JBBMFH010000025_1_5.
- Maltose + Amylotriose ⇌ D-Glucose + Maltotetraose in the cytosol. Amylomaltase (maltotriose) (EC 2.4.1.25), encoded by JBBMFH010000045_1_3.
- Maltose + Maltotetraose ⇌ D-Glucose + Maltopentaose in the cytosol. Amylomaltase (maltotetraose) (EC 2.4.1.25), encoded by JBBMFH010000045_1_3.
- Maltose + Maltopentaose ⇌ D-Glucose + Maltohexaose in the cytosol. Amylomaltase (maltopentaose) (EC 2.4.1.25), encoded by JBBMFH010000045_1_3.
- Maltose + Maltohexaose ⇌ D-Glucose + Maltoheptaose in the cytosol. Amylomaltase (maltohexaose) (EC 2.4.1.25), encoded by JBBMFH010000045_1_3.
- Phosphate + Starch → Glucose-1-phosphate + Amylose in the cytosol. 1,4-alpha-D-Glucan:orthophosphate alpha-D-glucosyltransferase (EC 2.4.1.1), encoded by JBBMFH010000014_1_114 or JBBMFH010000045_1_2.
- Phosphate + branching glycogen ⇌ Glucose-1-phosphate + glycogen(n-1)branch in the cytosol. glycogen phosphorylase (EC 2.4.1.1), encoded by JBBMFH010000014_1_114 or JBBMFH010000045_1_2.
- beta-D-Glucose + ITP → H+ + IDP + beta-D-Glucose 6-phosphate in the cytosol. ITP:D-glucose 6-phosphotransferase (EC 2.7.1.1, 2.7.1.2), encoded by JBBMFH010000025_1_5.
- ATP + D-Fructose → H+ + ADP + 6-O-phosphonato-beta-D-fructofuranose in the cytosol. ATP:D-fructose 6-phosphotransferase (EC 2.7.1.1, 2.7.1.2), encoded by JBBMFH010000020_1_39 or JBBMFH010000025_1_5.
- D-Fructose + ITP → H+ + IDP + 6-O-phosphonato-beta-D-fructofuranose in the cytosol. ITP:D-fructose 6-phosphotransferase (EC 2.7.1.1, 2.7.1.2), encoded by JBBMFH010000025_1_5.
- Ribose 1-phosphate ⇌ alpha-D-Ribose 5-phosphate in the cytosol. D-Ribose 1,5-phosphomutase (EC 5.4.2.2), encoded by JBBMFH010000001_1_147 or JBBMFH010000001_1_163 or JBBMFH010000005_1_99 or JBBMFH010000029_1_57.
- beta-D-Glucose + dATP → H+ + dADP + beta-D-Glucose 6-phosphate in the cytosol. dATP:D-glucose 6-phosphotransferase (EC 2.7.1.1, 2.7.1.2), encoded by JBBMFH010000025_1_5.
- D-Fructose + dATP → H+ + dADP + 6-O-phosphonato-beta-D-fructofuranose in the cytosol. dATP:D-fructose 6-phosphotransferase (EC 2.7.1.1, 2.7.1.2), encoded by JBBMFH010000025_1_5.
- ATP + ALPHA-D-MANNOSE → H+ + ADP + D-mannose-6-phosphate in the cytosol. ATP:D-mannose 6-phosphotransferase (EC 2.7.1.1, 2.7.1.2), encoded by JBBMFH010000025_1_5.
- ATP + beta-D-Mannose → H+ + ADP + D-mannose-6-phosphate in the cytosol. ATP:D-mannose 6-phosphotransferase (EC 2.7.1.1, 2.7.1.2), encoded by JBBMFH010000025_1_5.
- ITP + ALPHA-D-MANNOSE → H+ + IDP + D-mannose-6-phosphate in the cytosol. ITP:D-mannose 6-phosphotransferase (EC 2.7.1.1, 2.7.1.2), encoded by JBBMFH010000025_1_5.
- ITP + beta-D-Mannose → H+ + IDP + D-mannose-6-phosphate in the cytosol. ITP:D-mannose 6-phosphotransferase (EC 2.7.1.1, 2.7.1.2), encoded by JBBMFH010000025_1_5.
- dATP + ALPHA-D-MANNOSE → H+ + D-mannose-6-phosphate + dADP in the cytosol. dATP:D-mannose 6-phosphotransferase (EC 2.7.1.1, 2.7.1.2), encoded by JBBMFH010000025_1_5.
- dATP + beta-D-Mannose → H+ + D-mannose-6-phosphate + dADP in the cytosol. dATP:D-mannose 6-phosphotransferase (EC 2.7.1.1, 2.7.1.2), encoded by JBBMFH010000025_1_5.
- ATP + beta-D-Glucosamine → H+ + ADP + D-Glucosamine phosphate in the cytosol. ATP:D-glucosamine 6-phosphotransferase (EC 2.7.1.1, 2.7.1.2), encoded by JBBMFH010000025_1_5.
- ITP + beta-D-Glucosamine → H+ + IDP + D-Glucosamine phosphate in the cytosol. ITP:D-glucosamine 6-phosphotransferase (EC 2.7.1.1, 2.7.1.2), encoded by JBBMFH010000025_1_5.
- dATP + beta-D-Glucosamine → H+ + D-Glucosamine phosphate + dADP in the cytosol. dATP:D-glucosamine 6-phosphotransferase (EC 2.7.1.1, 2.7.1.2), encoded by JBBMFH010000025_1_5.
- ATP + FRUCTOSE → H+ + ADP + 6-O-phosphonato-beta-D-fructofuranose in the cytosol. ATP:D-fructose 6-phosphotransferase (EC 2.7.1.1, 2.7.1.2), encoded by JBBMFH010000020_1_39 or JBBMFH010000025_1_5.
- H2O + Dextrin → Amylose + ALPHA-D-GLUCOSE in the cytosol. R06158 (EC 3.2.1.33, 2.4.1.25), encoded by JBBMFH010000045_1_3.
- ITP + ALPHA-D-GLUCOSE → H+ + IDP + 6-O-phosphonato-alpha-D-glucopyranose in the cytosol. ITP:D-glucose 6-phosphotransferase (EC 2.7.1.1, 2.7.1.2), encoded by JBBMFH010000025_1_5.
- dATP + ALPHA-D-GLUCOSE → H+ + dADP + 6-O-phosphonato-alpha-D-glucopyranose in the cytosol. dATP:D-glucose 6-phosphotransferase (EC 2.7.1.1, 2.7.1.2), encoded by JBBMFH010000025_1_5.
- ATP + ALPHA-D-GLUCOSE → H+ + ADP + 6-O-phosphonato-alpha-D-glucopyranose in the cytosol. ATP:alpha-D-glucose 6-phosphotransferase (EC 2.7.1.1, 2.7.1.2), encoded by JBBMFH010000025_1_5.
- Phosphate + Dextrin → Glucose-1-phosphate + Amylose in the cytosol. R06185 (EC 2.4.1.1), encoded by JBBMFH010000014_1_114 or JBBMFH010000045_1_2.
- 26 H2O + starch (n=27, 3xalpha1-6, 23xalpha1-4)-e0 → 27 D-Glucose in the extracellular space. gamma-amylase (exo, acting on n=27 starch) (EC 3.2.1.3), no gene assigned.
- Maltotridecaose-e0 + 12 H2O → 13 D-Glucose in the extracellular space. gamma-amylase (exo, acting on maltotridecaose) (EC 3.2.1.3), no gene assigned.
- 10 H2O + Maltoundecaose-e0 → 11 D-Glucose in the extracellular space. gamma-amylase (exo, acting on Maltoundecaose) (EC 3.2.1.3), no gene assigned.
- 7 H2O + Maltooctaose-e0 → 8 D-Glucose in the extracellular space. gamma-amylase (exo, acting on Maltooctaose) (EC 3.2.1.3), no gene assigned.
- 5 H2O + Maltohexaose-e0 → 6 D-Glucose in the extracellular space. gamma-amylase (exo, acting on Maltohexaose) (EC 3.2.1.3), no gene assigned.
- 18 H2O + starch (n=19, 3xalpha1-6, 15xalpha1-4)-e0 → 19 D-Glucose in the extracellular space. gamma-amylase (exo, acting on n=19 starch) (EC 3.2.1.3), no gene assigned.

Genes: JBBMFH010000025_1_5, JBBMFH010000020_1_39, JBBMFH010000001_1_147, JBBMFH010000001_1_163, JBBMFH010000005_1_99, JBBMFH010000029_1_57, JBBMFH010000045_1_3, JBBMFH010000014_1_114, JBBMFH010000045_1_2